NT5001 (franciscozorrilla/melanie_screen_GEMs): Pyruvate metabolism
Organism: an organism or community that the file does not name
14 reactions and 17 genes.
The model file names no subsystems; reactions are grouped by the subsystem or pathway that their identifiers have in BiGG, VMH, KEGG or MetaCyc, so a group may be only a fragment of its pathway.

- Acetate + ATP <=> Acetyl phosphate + ADP in the cytosol. Acetate kinase (EC 2.7.2.15), encoded by NZ_AP025240_1_2775 or NZ_AP025240_1_569.
- Acetyl-CoA + Phosphate <=> Acetyl phosphate + CoA in the cytosol. Phosphotransacetylase (EC 2.3.1.8), encoded by NZ_AP025240_1_1445 or NZ_AP025240_1_568.
- Acetol + H+ + NADPH => (S)-Propane-1,2-diol + NADP+ in the cytosol. Aldose reductase (acetol), no gene assigned.
- Reduced glutathione + D-Lactaldehyde + NAD+ <=> H+ + (R)-S-Lactoylglutathione + NADH in the cytosol. D-Lactaldehyde NAD+ oxidoreductase (glutathione-formylating), encoded by NZ_AP025240_1_3698.
- D-Lactate + NAD+ <=> H+ + NADH + Pyruvate in the cytosol. D-lactate dehydrogenase (EC 1.1.1.28), encoded by NZ_AP025240_1_2491.
- CoA + Pyruvate => Acetyl-CoA + Formate in the cytosol. Pyruvate formate lyase (EC 2.3.1.54), encoded by NZ_AP025240_1_2814 or NZ_AP025240_1_2815 or (NZ_AP025240_1_1553 and NZ_AP025240_1_1554) or (NZ_AP025240_1_2814 and NZ_AP025240_1_2815).
- Acetaldehyde + CoA + NAD+ <=> Acetyl-CoA + H+ + NADH in the cytosol. Acetaldehyde dehydrogenase (acetylating) (EC 1.2.1.10), encoded by NZ_AP025240_1_3144 or NZ_AP025240_1_3493.
- Acetyl-CoA + 2 H+ + 2 NADH => CoA + Ethanol + 2 NAD+ in the cytosol. Acetaldehyde dehydrogenase, encoded by NZ_AP025240_1_3493.
- Ethanol + NAD+ <=> Acetaldehyde + H+ + NADH in the cytosol. Alcohol dehydrogenase (ethanol) (EC 1.1.1.71), encoded by NZ_AP025240_1_3493.
- Acetaldehyde + H+ + NADH => Ethanol + NAD+ in the cytosol. Alcohol dehydrogenase  reverse rxn  acetaldehyde   ethanol (EC 1.1.1.71), encoded by NZ_AP025240_1_3493.
- CoA + H+ + Pyruvate + Flavodoxin (oxidized) - obsolete => Acetyl-CoA + CO2 + Flavodoxin (reduced) - obsolete in the cytosol. Pyruvate flavodoxin oxidoreductase (EC 1.2.7.-, 1.2.7.1), encoded by NZ_AP025240_1_1559 or NZ_AP025240_1_3289.
- CoA + 2 Flavodoxin semi oxidized + Pyruvate => Acetyl-CoA + CO2 + 2 Flavodoxin reduced + H+ in the cytosol. Pyruvate synthase, encoded by NZ_AP025240_1_3289.
- ATP [cytosol] + H2O [cytosol] + Sodium [cytosol] => ADP [cytosol] + H+ [cytosol] + Phosphate [cytosol] + Sodium [extracellular space]. Sodium transport out via ABC system (EC 3.6.3.15, 3.6.3.7), encoded by NZ_AP025240_1_3613.
- H+ + Oxaloacetate => CO2 + Pyruvate in the cytosol. Oxaloacetate decarboxylase (EC 4.1.1.3), encoded by NZ_AP025240_1_2480 or NZ_AP025240_1_2481.

Genes: NZ_AP025240_1_3144, NZ_AP025240_1_3493, NZ_AP025240_1_2775, NZ_AP025240_1_569, NZ_AP025240_1_3698, NZ_AP025240_1_2491, NZ_AP025240_1_3613, NZ_AP025240_1_2480, NZ_AP025240_1_2481, NZ_AP025240_1_2814, NZ_AP025240_1_2815, NZ_AP025240_1_1553, NZ_AP025240_1_1554, NZ_AP025240_1_1559, NZ_AP025240_1_3289, NZ_AP025240_1_1445, NZ_AP025240_1_568